AGORA2 Ruminococcaceae nov ERR1022443: genome-scale metabolic model of Ruminococcaceae nov ERR1022443 (version 2.01)
AGORA2 reconstructs the metabolism of human-associated microbes: drafts from KBase/ModelSEED refined with the DEMETER pipeline (Heinken et al. 2023, PMID 36658342).

The model has 924 reactions, 887 metabolites and 606 genes. Metabolites by compartment: cytosol 802, extracellular space 85.

Subsystems (reactions, genes):
- Glycerophospholipid metabolism: 150, 21
- Exchange/demand reaction: 94, 107
- Fatty acid synthesis: 88, 11
- Transport, extracellular: 88, 54
- Cell wall biosynthesis: 44, 22
- Nucleotide interconversion: 36, 23
- Glycolysis/gluconeogenesis: 28, 35
- Starch and sucrose metabolism: 21, 11
- Pentose phosphate pathway: 20, 41
- Valine, leucine, and isoleucine metabolism: 19, 11
- Peptide metabolism: 18, 2
- Folate metabolism: 17, 9
- NAD metabolism: 15, 10
- Arginine and proline metabolism: 14, 13
- Pyruvate metabolism: 14, 28
- Ubiquinone and other terpenoid-quinone biosynthesis: 13, 0
- Pyrimidine synthesis: 13, 18
- Citric acid cycle: 11, 10
- Purine synthesis: 11, 10
- Aminosugar metabolism: 11, 13
- Methionine and cysteine metabolism: 11, 12
- Terpenoid backbone biosynthesis: 11, 7
- Histidine metabolism: 10, 10
- Fructose and mannose metabolism: 10, 25
- Glycine, serine, alanine, and threonine metabolism: 9, 11
- Reactions with no subsystem: 9, 5
- Phenylalanine metabolism: 9, 10
- Purine catabolism: 8, 7
- Vitamin B12 metabolism: 8, 3
- Tryptophan metabolism: 8, 7
- Vitamin B6 metabolism: 7, 6
- CoA synthesis: 7, 5
- Alanine and aspartate metabolism: 7, 7
- Pyrimidine catabolism: 7, 6
- Galactose metabolism: 7, 18
- Plant polysaccharide degradation: 6, 12
- Pentose and glucuronate interconversions: 5, 6
- Urea cycle: 5, 4
- Glutamate metabolism: 5, 8
- Lysine metabolism: 4, 3
- Nucleotide salvage pathway: 4, 3
- Cholesterol metabolism: 4, 3
- Unassigned: 4, 5
- Propanoate metabolism: 3, 7
- Vitamin B2 metabolism: 3, 2
- Glyoxylate and dicarboxylate metabolism: 3, 7
- Tyrosine metabolism: 3, 4
- Fatty acid oxidation: 2, 4
- Glutathione metabolism: 2, 2
- Nucleotide sugar metabolism: 2, 2
- Lipopolysaccharide biosynthesis: 2, 2
- Thiamine metabolism: 2, 4
- Methane metabolism: 1, 1
- Butanoate metabolism: 1, 3
- Biotin metabolism: 1, 3
- Benzoate degradation: 1, 2
- Heme synthesis: 1, 1
- tRNA Charging: 1, 1
- Tetrahydrobiopterin metabolism: 1, 1
- Inositol phosphate metabolism: 1, 6
- Squalene and cholesterol synthesis: 1, 0
- Lipoate metabolism: 1, 1
- ROS detoxification: 1, 3
- Sulfur metabolism: 1, 2